. (ModelSEED/MicrobiomeNotebooks): Nitrogen metabolism
Organism: [Clostridium] nexile DSM 1787
5 reactions and 2 genes.
The model file names no subsystems; reactions are grouped by the subsystem or pathway that their identifiers have in BiGG, VMH, KEGG or MetaCyc, so a group may be only a fragment of its pathway.

1. ammonium-hydroxide:NADP+ oxidoreductase (rxn00568_c0), EC 1.6.6.-, 1.7.1.15, 1.7.1.4
   3 NADH + 5 H+ + Nitrite -> 2 H2O + 3 NAD + NH3  (cytosol)
   Genes: IDEEIE_14650

2. ammonia:NAD+ oxidoreductase (rxn00109_c0), EC 1.7.1.10, 1.7.99.1
   H2O + NAD + NH3 <-> NADH + 2 H+ + Hydroxylamine  (cytosol)
   Genes: IDEEIE_02495

3. Nitrite reductase (NAD(P)H) (rxn00569_c0), EC 1.7.1.4
   3 NADPH + 5 H+ + Nitrite -> 2 H2O + 3 NADP + NH3  (cytosol)
   Genes: IDEEIE_14650

4. carbamate hydro-lyase (rxn05064_c0), EC 3.5.1.110, 4.2.1.104
   2 H+ + Carbamate -> CO2 + NH3  (cytosol)

5. carbonate hydro-lyase (carbon-dioxide-forming) (rxn00102_c0), EC 4.2.1.1
   H2O + CO2 -> H+ + H2CO3  (cytosol)